One subsystem of 1310.8 (emmamglass/PATHGENN), a genome-scale metabolic model of Streptococcus sobrinus: 8 reactions and 12 genes.
The model file names no subsystems; reactions are grouped by the subsystem or pathway that their identifiers have in BiGG, VMH, KEGG or MetaCyc, so a group may be only a fragment of its pathway.
Identifiers like mru:mru_1638 are KEGG genes, often of other species, which seem to stand in for this genome's matching genes.

1. adenosylcobyric acid synthase (glutamine-hydrolysing), EC 6.3.5.10
   Adenosyl cobyrinate diamide + 4 H2O + 4 ATP + 4 L-Glutamine ⇌ Adenosylcobyric acid + 4 ADP + 4 Phosphate + 4 L-Glutamate + 4 H+  (cytosol)
   Genes: mru:mru_1638

2. Uroporphyrinogen Iii Decarboxylase, EC 4.1.1.37
   UroporphyrinogenIII + 4 H+ → CoproporphyrinogenIII + 4 CO2  (cytosol)
   Genes: std:SPPN_02050

3. Coproporphyrinogen-Iii:S-Adenosyl-L-Methionine Oxidoreductase(Decarboxylating), EC 1.3.98.3, 1.3.99.22
   2 S-Adenosyl-L-methionine + CoproporphyrinogenIII ⇌ ProtoporphyrinogenIX + 2 5'-Deoxyadenosine + 2 CO2 + 2 L-Methionine  (cytosol)
   Genes: grl:LPB144_08830 or bwh:A9C19_05950 or csr:Cspa_c34350

4. RXN-10642, EC 4.1.1.37
   UroporphyrinogenI + 4 H+ → CoproporphyrinogenI + 4 CO2  (cytosol)
   Genes: std:SPPN_02050

5. alpha-ribazole 5-phosphate phosphatase, EC 3.1.3.73
   alpha-Ribazole 5'-phosphate + H2O → alpha-Ribazole + Phosphate  (cytosol)
   Genes: lot:AXF11_05670 or thep:DYI95_010310

6. Anaerobic Cobalt Chelatase, EC 4.99.1.3
   Co2+ + Sirohydrochlorin ⇌ Cobalt-precorrin 2 + 2 H+  (cytosol)
   Genes: kal:KALB_1452

7. Uroporphyrinogen Methyltransferase, EC 2.1.1.107
   2 S-Adenosyl-L-methionine + UroporphyrinogenIII ⇌ Precorrin 2 + 2 S-Adenosyl-homocysteine + H+  (cytosol)
   Genes: halo:BWR19_04255

8. S-Adenosyl-L-Methionine:Cobalt-Precorrin-5B (C1)-Methyltransferase, EC 2.1.1.195
   Cobalt-precorrin 5B + S-Adenosyl-L-methionine ⇌ Cobalt-precorrin 6 + S-Adenosyl-homocysteine + H+  (cytosol)
   Genes: fpr:FP2_02770 or pth:PTH_0951 or fpra:CG447_11805

Genes: mru:mru_1638, std:SPPN_02050, lot:AXF11_05670, thep:DYI95_010310, grl:LPB144_08830, bwh:A9C19_05950, csr:Cspa_c34350, kal:KALB_1452, halo:BWR19_04255, fpr:FP2_02770, pth:PTH_0951, fpra:CG447_11805

Subsystem: Porphyrin and chlorophyll metabolism